Fatty acid elongation in Homo sapiens
Subsystem of mcadre_results (LewisLabUCSD/iCHO3K), a genome-scale metabolic model of Homo sapiens. It holds 23 reactions and 4 genes.

1. fatty acyl-CoA desaturase (n-C18:2CoA -> n-C18:3CoA) (DESAT18_10)
   H+ + alpha-Linolenoyl-CoA + Nicotinamide adenine dinucleotide - reduced + O2 -> 2 H2O + Nicotinamide adenine dinucleotide + stearidonyl coenzyme A  (cytosol)
   Genes: FADS2

2. fatty-acyl-CoA elongation (n-C20:4CoA) (FAEL184)
   5 H+ + Malonyl-CoA + 4 Nicotinamide adenine dinucleotide phosphate - reduced + O2 + stearidonyl coenzyme A -> CO2 + Coenzyme A + eicosatetranoyl coenzyme A + 3 H2O + 4 Nicotinamide adenine dinucleotide phosphate  (cytosol)
   Genes: ELOVL4

3. fatty acyl-CoA desaturase (n-C18:2CoA -> n-C18:3CoA) (DESAT18_9)
   H+ + linoleic coenzyme A + Nicotinamide adenine dinucleotide - reduced + O2 -> 2 H2O + gamma-linolenoyl-CoA + Nicotinamide adenine dinucleotide  (cytosol)
   Genes: FADS2

4. fatty-acyl-CoA elongation (n-C18:3CoA) (FAEL183)
   5 H+ + gamma-linolenoyl-CoA + Malonyl-CoA + 4 Nicotinamide adenine dinucleotide phosphate - reduced + O2 -> CO2 + Coenzyme A + dihomo-gamma-linolenyl coenzyme A + 3 H2O + 4 Nicotinamide adenine dinucleotide phosphate  (cytosol)
   Genes: ELOVL4

5. fatty acyl-CoA desaturase (n-C22:4CoA -> n-C22:5CoA) (DESAT22_1p)
   adrenyl coenzyme A + H+ + Nicotinamide adenine dinucleotide - reduced + O2 -> docosa-4,7,10,13,16-pentaenoyl coenzyme A + 2 H2O + Nicotinamide adenine dinucleotide  (peroxisome)

6. fatty acyl-CoA desaturase (n-C22:5CoA -> n-C22:6CoA) (DESAT22_2p)
   clupanodonyl CoA + H+ + Nicotinamide adenine dinucleotide - reduced + O2 -> cervonyl coenzyme A + 2 H2O + Nicotinamide adenine dinucleotide  (peroxisome)

7. fatty acyl-CoA desaturase (n-C24:5CoA -> n-C24:6CoA) (DESAT24_1)
   H+ + Nicotinamide adenine dinucleotide - reduced + O2 + tetracosapentaenoyl coenzyme A, n-3 -> 2 H2O + Nicotinamide adenine dinucleotide + tetracosahexaenoyl coenzyme A  (cytosol)
   Genes: FADS2

8. fatty-acyl-CoA elongation (n-C20:4CoA) (FAEL204)
   C20:4-CoA + 5 H+ + Malonyl-CoA + 4 Nicotinamide adenine dinucleotide phosphate - reduced + O2 -> adrenyl coenzyme A + CO2 + Coenzyme A + 3 H2O + 4 Nicotinamide adenine dinucleotide phosphate  (cytosol)
   Genes: ELOVL4

9. fatty-acyl-CoA elongation (n-C20:5CoA) (FAEL205)
   5 H+ + Malonyl-CoA + 4 Nicotinamide adenine dinucleotide phosphate - reduced + O2 + timnodonyl coenzyme A -> clupanodonyl CoA + CO2 + Coenzyme A + 3 H2O + 4 Nicotinamide adenine dinucleotide phosphate  (cytosol)
   Genes: ELOVL4

10. fatty acyl-CoA synthase (n-C8:0CoA), lumped reaction (FAS80COA_L), EC 2.3.1.86
   Acetyl-CoA + 9 H+ + 3 Malonyl-CoA + 6 Nicotinamide adenine dinucleotide phosphate - reduced -> 3 CO2 + 3 Coenzyme A + 3 H2O + 6 Nicotinamide adenine dinucleotide phosphate + Octanoyl-CoA (n-C8:0CoA)  (cytosol)
   Genes: FASN

11. fatty acyl-CoA synthase (n-C10:0CoA) (FAS100COA), EC 2.3.1.86
   3 H+ + Malonyl-CoA + 2 Nicotinamide adenine dinucleotide phosphate - reduced + Octanoyl-CoA (n-C8:0CoA) -> CO2 + Coenzyme A + Decanoyl-CoA (n-C10:0CoA) + H2O + 2 Nicotinamide adenine dinucleotide phosphate  (cytosol)
   Genes: FASN

12. fatty-acyl-CoA synthase (n-C12:0CoA) (FAS120COA), EC 2.3.1.86
   Decanoyl-CoA (n-C10:0CoA) + 3 H+ + Malonyl-CoA + 2 Nicotinamide adenine dinucleotide phosphate - reduced -> CO2 + Coenzyme A + Dodecanoyl-CoA (n-C12:0CoA) + H2O + 2 Nicotinamide adenine dinucleotide phosphate  (cytosol)
   Genes: FASN

13. fatty-acyl-CoA synthase (n-C14:0CoA) (FAS140COA), EC 2.3.1.86
   Dodecanoyl-CoA (n-C12:0CoA) + 3 H+ + Malonyl-CoA + 2 Nicotinamide adenine dinucleotide phosphate - reduced -> CO2 + Coenzyme A + H2O + 2 Nicotinamide adenine dinucleotide phosphate + Tetradecanoyl-CoA (n-C14:0CoA)  (cytosol)
   Genes: FASN

14. fatty-acyl-CoA synthase (n-C16:0CoA) (FAS160COA), EC 2.3.1.86
   3 H+ + Malonyl-CoA + 2 Nicotinamide adenine dinucleotide phosphate - reduced + Tetradecanoyl-CoA (n-C14:0CoA) -> CO2 + Coenzyme A + H2O + 2 Nicotinamide adenine dinucleotide phosphate + Palmitoyl-CoA (n-C16:0CoA)  (cytosol)
   Genes: FASN

15. palmitoyl-CoA desaturase (n-C16:0CoA -> n-C16:1CoA) (DESAT16_2)
   H+ + Nicotinamide adenine dinucleotide - reduced + O2 + Palmitoyl-CoA (n-C16:0CoA) -> 2 H2O + Hexadecenoyl-CoA (n-C16:1CoA) + Nicotinamide adenine dinucleotide  (cytosol)
   Genes: SCD

16. fatty-acyl-CoA synthase (n-C18:0CoA) (FAS180COA), EC 2.3.1.86
   3 H+ + Malonyl-CoA + 2 Nicotinamide adenine dinucleotide phosphate - reduced + Palmitoyl-CoA (n-C16:0CoA) -> CO2 + Coenzyme A + H2O + 2 Nicotinamide adenine dinucleotide phosphate + Stearoyl-CoA (n-C18:0CoA)  (cytosol)
   Genes: FASN

17. stearoyl-CoA desaturase (n-C18:0CoA -> n-C18:1CoA) (DESAT18_3)
   H+ + Nicotinamide adenine dinucleotide - reduced + O2 + Stearoyl-CoA (n-C18:0CoA) -> 2 H2O + Nicotinamide adenine dinucleotide + Octadecenoyl-CoA (n-C18:1CoA)  (cytosol)
   Genes: SCD

18. fatty acyl-CoA desaturase (n-C18:1CoA -> n-C18:2CoA) (DESAT18_6)
   H+ + Nicotinamide adenine dinucleotide - reduced + O2 + Octadecenoyl-CoA (n-C18:1CoA) -> 2 H2O + linoelaidyl coenzyme A + Nicotinamide adenine dinucleotide  (cytosol)
   Genes: FADS2

19. stearoyl-CoA desaturase (n-C18:0CoA -> n-C18:1CoA) (DESAT18_4)
   H+ + Nicotinamide adenine dinucleotide - reduced + O2 + Stearoyl-CoA (n-C18:0CoA) -> 2 H2O + Nicotinamide adenine dinucleotide + vaccenyl coenzyme A  (cytosol)
   Genes: SCD

20. fatty acyl-CoA desaturase (n-C18:1CoA -> n-C18:2CoA) (DESAT18_7)
   H+ + Nicotinamide adenine dinucleotide - reduced + O2 + vaccenyl coenzyme A -> 2 H2O + linoelaidyl coenzyme A + Nicotinamide adenine dinucleotide  (cytosol)
   Genes: FADS2

21. stearoyl-CoA desaturase (n-C18:0CoA -> n-C18:1CoA) (DESAT18_5)
   H+ + Nicotinamide adenine dinucleotide - reduced + O2 + Stearoyl-CoA (n-C18:0CoA) -> 2 H2O + Nicotinamide adenine dinucleotide + trans-Octadec-2-enoyl-CoA  (cytosol)
   Genes: SCD

22. fatty acyl-CoA desaturase (n-C18:1CoA -> n-C18:2CoA) (DESAT18_8)
   H+ + Nicotinamide adenine dinucleotide - reduced + O2 + trans-Octadec-2-enoyl-CoA -> 2 H2O + linoelaidyl coenzyme A + Nicotinamide adenine dinucleotide  (cytosol)
   Genes: FADS2

23. b-ketoacyl synthetase (palmitate, n-C16:0) (KAS8), EC 2.3.1.41, 2.3.1.85
   Acetyl-CoA + 20 H+ + 7 Malonyl-CoA + 14 Nicotinamide adenine dinucleotide phosphate - reduced -> 7 CO2 + 8 Coenzyme A + 6 H2O + Hexadecanoate (n-C16:0) + 14 Nicotinamide adenine dinucleotide phosphate  (cytosol)
   Genes: FASN